SRR9205944.asm1 (Gibbons-Lab/2021_microbiome_course_data): Glyoxylate and dicarboxylate metabolism
Organism: an organism or community that the file does not name
3 reactions and 5 genes.
The model file names no subsystems; reactions are grouped by the subsystem or pathway that their identifiers have in BiGG, VMH, KEGG or MetaCyc, so a group may be only a fragment of its pathway.

1. 2-dehydro-3-deoxy-phosphogluconate aldolase, EC 4.1.3.16, 4.1.3.42
   4 Hydroxy 2 oxoglutarate <=> Glyoxylate + Pyruvate  (cytosol)
   Genes: k141_92_30
   Rhea 18169, 18170; KEGG R00470; MetaNetX MNXR97219

2. Glyoxylate oxidase
   Glyoxylate + H2O + Nicotinamide adenine dinucleotide => 2 H+ + Nicotinamide adenine dinucleotide - reduced + Oxalate  (cytosol)
   Genes: k141_41_253
   MetaNetX MNXR100304

3. (3R)-3-Hydroxybutanoyl-CoA hydro-lyase, EC 4.2.1.55
   (R)-3-Hydroxybutyryl-CoA <=> Crotonoyl-CoA + H2O  (cytosol)
   Genes: k141_101_22 or k141_131_242 or k141_9_165
   MetaNetX MNXR94890